# Alanine, aspartate and glutamate metabolism - Bacillus thuringiensis HD-771
KEGG pathway bti00250
Organism: Bacillus thuringiensis HD-771 (Prokaryotes > Bacteria > Bacilli > Bacillus)
Genes are placed on KEGG's reference pathway by orthology. The organism may not use every step.
Class: Metabolism > Amino acid metabolism

[GABA (gamma-Aminobutyrate) shunt (module M00027, partly present)]
Step 1: L-Glutamate => 4-Aminobutanoate. Reaction R00261. No gene is listed for this step.
Step 2: 4-Aminobutanoate <=> Succinate semialdehyde. 4-Aminobutanoate + 2-Oxoglutarate <=> Succinate semialdehyde + L-Glutamate (R01648, EC 2.6.1.19). Catalysed by 4-aminobutyrate aminotransferase / (S)-3-amino-2-methylpropionate transaminase / 5-aminovalerate transaminase: BTG_19320.
Step 3: Succinate semialdehyde => Succinate. Succinate semialdehyde + NAD+ + H2O <=> Succinate + NADH + H+ (R00713, EC 1.2.1.16). Catalysed by succinate-semialdehyde dehydrogenase / glutarate-semialdehyde dehydrogenase: BTG_19310. Alternatively: Succinate semialdehyde + NADP+ + H2O <=> Succinate + NADPH + H+ (R00714, EC 1.2.1.16, 1.2.1.79). Catalysed by succinate-semialdehyde dehydrogenase / glutarate-semialdehyde dehydrogenase: BTG_19310.

[Further reactions]
L-Glutamate <=> Ammonia + 2-Oxoglutarate. L-Glutamate + NAD+ + H2O <=> 2-Oxoglutarate + Ammonia + NADH + H+ (R00243, EC 1.4.1.2). Catalysed by glutamate dehydrogenase: BTG_13290.
L-Glutamate <=> Ammonia + 2-Oxoglutarate. L-Glutamate + NADP+ + H2O <=> 2-Oxoglutarate + Ammonia + NADPH + H+ (R00248, EC 1.4.1.13). Catalysed by glutamate synthase (NADPH) large chain: BTG_18520.
L-Glutamine + 2-Oxoglutarate => L-Glutamate. 2 L-Glutamate + NADP+ <=> L-Glutamine + 2-Oxoglutarate + NADPH + H+ (R00114, EC 1.4.1.13). Catalysed by glutamate synthase (NADPH) large chain: BTG_18520.
L-Glutamate => L-Glutamine. ATP + L-Glutamate + Ammonia <=> ADP + Orthophosphate + L-Glutamine (R00253, EC 6.3.1.2). Catalysed by glutamine synthetase: BTG_00885.
L-Glutamine => Ammonia + L-Glutamate. L-Glutamine + H2O <=> L-Glutamate + Ammonia (R00256, EC 3.5.1.2, 6.3.5.5). Catalysed by glutaminase: BTG_03640, BTG_18670; carbamoyl-phosphate synthase large subunit: carB (BTG_30340); carbamoyl-phosphate synthase small subunit: BTG_30335; phosphoribosylformylglycinamidine synthase subunit PurQ / glutaminase: BTG_19470.
L-Glutamine => Carbamoyl phosphate. 2 ATP + L-Glutamine + HCO3- + H2O <=> 2 ADP + Orthophosphate + L-Glutamate + Carbamoyl phosphate (R00575, EC 6.3.5.5). Catalysed by carbamoyl-phosphate synthase large subunit: carB; carbamoyl-phosphate synthase small subunit: BTG_30335.
2-Oxoglutaramate => 2-Oxoglutarate. 2-Oxoglutaramate + H2O <=> 2-Oxoglutarate + Ammonia (R00269, EC 3.5.1.3). Catalysed by omega-amidase: BTG_29250.
L-Glutamine => D-Glucosamine 6-phosphate. L-Glutamine + D-Fructose 6-phosphate <=> L-Glutamate + D-Glucosamine 6-phosphate (R00768, EC 2.6.1.16). Catalysed by glutamine---fructose-6-phosphate transaminase (isomerizing): BTG_20110.
L-Glutamine => 5-Phosphoribosylamine. 5-Phosphoribosylamine + Diphosphate + L-Glutamate <=> L-Glutamine + 5-Phospho-alpha-D-ribose 1-diphosphate + H2O (R01072, EC 2.4.2.14). Catalysed by amidophosphoribosyltransferase: BTG_19460.
(S)-1-Pyrroline-5-carboxylate <=> L-Glutamate. (S)-1-Pyrroline-5-carboxylate + NAD+ + 2 H2O <=> L-Glutamate + NADH + H+ (R00707, EC 1.2.1.88). Catalysed by 1-pyrroline-5-carboxylate dehydrogenase: BTG_19395.
(S)-1-Pyrroline-5-carboxylate <=> L-Glutamate. (S)-1-Pyrroline-5-carboxylate + NADP+ + 2 H2O <=> L-Glutamate + NADPH + H+ (R00708, EC 1.2.1.88). Catalysed by 1-pyrroline-5-carboxylate dehydrogenase: BTG_19395.
Pyruvate => L-Alanine. L-Alanine + NAD+ + H2O <=> Pyruvate + Ammonia + NADH + H+ (R00396, EC 1.4.1.1). Catalysed by alanine dehydrogenase: BTG_18190, BTG_25745.
2-Oxosuccinamate => Oxaloacetate. 2-Oxosuccinamate + H2O <=> Oxaloacetate + Ammonia (R00348, EC 3.5.1.3). Catalysed by omega-amidase: BTG_29250.
L-Aspartate <=> Oxaloacetate. L-Aspartate + 2-Oxoglutarate <=> Oxaloacetate + L-Glutamate (R00355, EC 2.6.1.1). Catalysed by aspartate aminotransferase: BTG_13015.
L-Aspartate => Oxaloacetate. L-Aspartate + H2O + Oxygen <=> Oxaloacetate + Ammonia + Hydrogen peroxide (R00357, EC 1.4.3.16, 1.4.3.2). Catalysed by L-aspartate oxidase: BTG_26925; L-amino-acid oxidase: BTG_09870, BTG_10320.
L-Aspartate => L-Asparagine. ATP + L-Aspartate + Ammonia <=> AMP + Diphosphate + L-Asparagine (R00483, EC 6.3.1.1). Catalysed by aspartate--ammonia ligase: BTG_11695.
L-Asparagine => L-Aspartate. L-Asparagine + H2O <=> L-Aspartate + Ammonia (R00485, EC 3.5.1.1). Catalysed by L-asparaginase: BTG_03745, BTG_13265.
L-Aspartate => Fumarate. L-Aspartate <=> Fumarate + Ammonia (R00490, EC 4.3.1.1). Catalysed by aspartate ammonia-lyase: BTG_03750, BTG_11735, aspA (BTG_18110).
L-Aspartate <=> D-Aspartate (R00491, EC 5.1.1.13). Catalysed by aspartate racemase: BTG_06565.
L-Aspartate <=> L-Asparagine. ATP + L-Aspartate + L-Glutamine + H2O <=> AMP + Diphosphate + L-Asparagine + L-Glutamate (R00578, EC 6.3.5.4). Catalysed by asparagine synthase (glutamine-hydrolysing): BTG_08860, BTG_12225, BTG_15265.
L-Aspartate => N6-(1,2-Dicarboxyethyl)-AMP. GTP + IMP + L-Aspartate <=> GDP + Orthophosphate + N6-(1,2-Dicarboxyethyl)-AMP (R01135, EC 6.3.4.4). Catalysed by adenylosuccinate synthase: BTG_20985.
N6-(1,2-Dicarboxyethyl)-AMP => Fumarate. N6-(1,2-Dicarboxyethyl)-AMP <=> Fumarate + AMP (R01083, EC 4.3.2.2). Catalysed by adenylosuccinate lyase: BTG_19485.
L-Aspartate => N-Carbamoyl-L-aspartate. Carbamoyl phosphate + L-Aspartate <=> Orthophosphate + N-Carbamoyl-L-aspartate (R01397, EC 2.1.3.2). Catalysed by aspartate carbamoyltransferase catalytic subunit: pyrB (BTG_30325).
L-Aspartate => N-(L-Arginino)succinate. ATP + L-Citrulline + L-Aspartate <=> AMP + Diphosphate + N-(L-Arginino)succinate (R01954, EC 6.3.4.5). Catalysed by argininosuccinate synthase: BTG_25715.
N-(L-Arginino)succinate => Fumarate. N-(L-Arginino)succinate <=> Fumarate + L-Arginine (R01086, EC 4.3.2.1). Catalysed by argininosuccinate lyase: BTG_01635, BTG_25720.
